Achromobacter xylosoxidans GCA_013282235.1 (cristalzucsd/Achromobacter_xylosoxidans): Anaplerotic Reactions
Organism: Achromobacter xylosoxidans
8 reactions and 12 genes.
The model file names no subsystems; reactions are grouped by the subsystem or pathway that their identifiers have in BiGG, VMH, KEGG or MetaCyc, so a group may be only a fragment of its pathway.

1. Inorganic triphosphatase, EC 3.6.1.25
   Inorganic triphosphate + H2O -> H+ + Phosphate + Diphosphate  (cytoplasm)
   Genes: G_QKI69380__46__1 or G_QKI72913__46__1
   Rhea 14158, 14160; KEGG R00138; MetaNetX MNXR103069

2. Inorganic diphosphatase, EC 3.6.1.1
   Diphosphate + H2O -> H+ + 2 Phosphate  (cytoplasm)
   Genes: G_QKI72102__46__1
   Rhea 24577, 24576; KEGG R00004; MetaNetX MNXR100808

3. Isocitrate lyase, EC 4.1.3.1
   Isocitrate -> Glyoxylate + Succinate  (cytoplasm)
   Genes: G_QKI69250__46__1
   Rhea 13248, 13245; KEGG R00479; MetaNetX MNXR100789

4. Malate synthase, EC 2.3.3.9
   Acetyl-CoA + Glyoxylate + H2O -> H+ + L-Malate + CoA  (cytoplasm)
   Genes: G_QKI70448__46__1
   Rhea 18181, 18182; KEGG R00472; MetaNetX MNXR101347

5. Malic enzyme (NAD), EC 1.1.1.38, 1.1.1.39
   NAD+ + L-Malate -> Pyruvate + NADH + CO2  (cytoplasm)
   Genes: G_QKI71892__46__1 or G_QKI73167__46__1
   Rhea 12655, 12654; KEGG R00214; MetaNetX MNXR101446

6. Malic enzyme (NADP), EC 1.1.1.40
   L-Malate + NADP+ -> NADPH + Pyruvate + CO2  (cytoplasm)
   Genes: G_QKI71901__46__1 or G_QKI69510__46__1 or G_QKI69640__46__1
   Rhea 18255, 18256; KEGG R00216; MetaNetX MNXR101443

7. Phosphoenolpyruvate carboxykinase, EC 4.1.1.49
   ATP + Oxaloacetate -> Phosphoenolpyruvate + ADP + CO2  (cytoplasm)
   Genes: G_QKI72505__46__1
   Rhea 18620, 18618; KEGG R00341; MetaNetX MNXR103099

8. Phosphoenolpyruvate carboxylase, EC 4.1.1.31
   Phosphoenolpyruvate + H2O + CO2 -> H+ + Phosphate + Oxaloacetate  (cytoplasm)
   Genes: G_QKI70133__46__1
   Rhea 23073, 23072; KEGG R00345; MetaNetX MNXR103096

Genes: G_QKI72505__46__1, G_QKI71892__46__1, G_QKI73167__46__1, G_QKI70133__46__1, G_QKI70448__46__1, G_QKI71901__46__1, G_QKI69510__46__1, G_QKI69640__46__1, G_QKI69380__46__1, G_QKI72913__46__1, G_QKI72102__46__1, G_QKI69250__46__1